Glycine, serine and threonine metabolism in Homo sapiens
Subsystem of blankName (saracardoso/Metabolic_Models), a genome-scale metabolic model of Homo sapiens. It holds 63 reactions and 50 genes.

reaction | equation | compartment | EC | gene rule | PMID
MAR00457 | ATP + glycerate → 3-phospho-D-glycerate + ADP + H+ | cytosol | 2.7.1.31 | GLYCTK | 16753811, 216417, 2537226, 6252205
MAR03839 | 3-phospho-D-glycerate + NAD+ ⇌ 3-phosphonooxypyruvate + H+ + NADH | cytosol | 1.1.1.95 | PHGDH or UBAC2 | 14645240
MAR03841 | 3-phosphonooxypyruvate + glutamate ⇌ 3-phosphoserine + AKG | cytosol | 2.6.1.52 | PSAT1 | 12633500, 6089514
MAR03843 | 3-phosphoserine + H2O → Pi + serine | cytosol | 3.1.3.3 | VPS29 or PSPH | 4307821 Closed in the default model.
MAR03845 | serine + THF ⇌ 5,10-methylene-THF + glycine + H2O | cytosol | 2.1.2.1 | SHMT1 | 10762066, 6821365, 8505317
MAR03901 | glycine + SAM → H+ + SAH + sarcosine | cytosol | 2.1.1.20 | GNMT | 9597750 Closed in the default model.
MAR04700 | formaldehyde + H+ + NADPH + sarcosine ⇌ dimethylglycine + H2O + NADP+ | cytosol | 1.5.8.4 | PDPR or DMGDH | -
MAR04582 | arginine + glycine ⇌ guanidinoacetate + ornithine | cytosol | 2.1.4.1 | GATM | 15465786, 9148748
MAR11555: Formation of Hexanoyl-Glycine | glycine + hexanoyl-CoA → CoA + H+ + Hexanoyl-Glycine | cytosol | 2.3.1.13 | GLYAT | 500826, 8283379, 22133302, 8725270 Closed in the default model.
MAR11562: Formation of Suberyl-Glycine | glycine + Suberyl Coenzyme A → CoA + H+ + Suberyl-Glycine | cytosol | 2.3.1.13 | GLYAT | 2775902, 947635 Closed in the default model.
MAR03883 | serine → H+ + NH3 + pyruvate | cytosol | 4.3.1.17, 4.3.1.19 | SDS or SDSL or SRR | 4433562 Closed in the default model.
MAR04198 | pyruvate + serine → alanine + hydroxypyruvate | cytosol | 2.6.1.51 | AGXT | 10347152, 6469715
MAR04200 | serine → dehydroalanine + H2O | cytosol | 4.3.1.17, 4.3.1.19 | SDS or SDSL or SRR | 4433562 Closed in the default model.
MAR03974 | dehydroalanine + H2O → H+ + NH3 + pyruvate | cytosol | 4.3.1.17, 4.3.1.19 | SDS or SDSL or SRR | 15618015, 4156834 Closed in the default model.
MAR00460 | ATP + glycerate → 3-phospho-D-glycerate + ADP + H+ | mitochondria | 2.7.1.31 | GLYCTK | 16753811, 216417, 2537226, 6252205
MAR03750 | CoA + H+ + isobutyrylglycine → glycine + isobutyryl-CoA | mitochondria | 2.3.1.13 | GLYAT or GLYATL2 or GLYATL1 | 3707752 Closed in the default model.
MAR03771 | CoA + H+ + isovalerylglycine ⇌ glycine + isovaleryl-CoA | mitochondria | 2.3.1.13 | GLYAT or GLYATL2 or GLYATL1 | 3707752
MAR03782 | 2-methylbutyryl-CoA + glycine → 2-methylbutyrylglycine + CoA + H+ | mitochondria | 2.3.1.13 | GLYAT or GLYATL2 or GLYATL1 | 3707752 Closed in the default model.
MAR03847 | CoA + L-2-amino-3-oxobutanoic acid ⇌ acetyl-CoA + glycine | mitochondria | 2.3.1.29 | GCAT | -
MAR10357: Acetylation of Glycine | acetyl-CoA + glycine → CoA + H+ + Acetyl-Glycine | mitochondria | - | - | 24816252
MAR10403: Acetylation of Threonine | acetyl-CoA + threonine → CoA + H+ + Acetyl-Threonine | mitochondria | - | - | 24816252 Closed in the default model.
MAR10444: Acetylation of Homoserine | acetyl-CoA + homoserine → CoA + H+ + Acetylhomoserine | mitochondria | - | - | 24816252 Closed in the default model.
MAR03939 | 2-amino-3-oxoadipate + CoA ⇌ glycine + succinyl-CoA | mitochondria | 2.3.1.37 | ALAS1 or ALAS2 or CPNE7 | 7592562
MAR04742 | glycine + H+ + succinyl-CoA → 5-aminolevulinate + CO2 + CoA | mitochondria | 2.3.1.37 | ALAS1 or ALAS2 or CPNE7 | 7592562
MAR04792 | 5,10-methylene-THF + glycine + H2O ⇌ serine + THF | mitochondria | 2.1.2.1 | SHMT2 | 10762066, 6821365, 8505317
MAR08434 | S-aminomethyldihydrolipoamide + THF → 5,10-methylene-THF + dihydrolipoamide + H+ + NH3 | mitochondria | 1.8.1.4, 2.1.2.10 | DLD and GCSH and AMT and GLDC | -
MAR06409 | H+ + lipoamide + NADH ⇌ dihydrolipoamide + NAD+ | mitochondria | 1.8.1.4, 2.1.2.10 | DLD and GCSH and AMT and GLDC | 2643922
MAR08436 | S-aminomethyldihydrolipoylprotein + THF → 5,10-methylene-THF + dihydrolipoylprotein + H+ + NH3 | mitochondria | 1.8.1.4, 2.1.2.10 | DLD and GCSH and AMT and GLDC | -
MAR08437 | H+ + lipoylprotein + NADH ⇌ dihydrolipoylprotein + NAD+ | mitochondria | 1.8.1.4, 2.1.2.10 | DLD and GCSH and AMT and GLDC | -
MAR08433 | glycine + H+ + lipoamide → CO2 + S-aminomethyldihydrolipoamide | mitochondria | 1.8.1.4, 2.1.2.10 | DLD and GCSH and AMT and GLDC | -
MAR08435 | glycine + H+ + lipoylprotein → CO2 + S-aminomethyldihydrolipoylprotein | mitochondria | 1.4.4.2 | DLD and GCSH and AMT and GLDC | -
MAR11502: Formation of Propionyl-Glycine | glycine + propanoyl-CoA → CoA + H+ + Propionyl-Glycine | mitochondria | 2.3.1.13 | GLYAT | - Closed in the default model.
MAR11509: Formation of Tiglylglycine | glycine + tiglyl-CoA → CoA + H+ + Tiglyl Glycine | mitochondria | 2.3.1.13 | GLYAT | - Closed in the default model.
MAR03770 | 3-methylcrotonyl-CoA + FADH2 ⇌ FAD + isovaleryl-CoA | mitochondria | 1.3.8.5 | ACADSB | -
MAR03752 | FADH2 + methacrylyl-CoA ⇌ FAD + isobutyryl-CoA | mitochondria | 1.3.8.5 | ACADSB | -
MAR03772 | 3-methylcrotonoylglycine + CoA + H+ → 3-methylcrotonyl-CoA + glycine | mitochondria | 2.3.1.13 | GLYAT or GLYATL2 or GLYATL1 | 657530, 11406611 Closed in the default model.
MAR03784 | 2-methylbutyryl-CoA + FAD ⇌ FADH2 + tiglyl-CoA | mitochondria | 1.3.8.5 | ACADSB | -
MAR03849 | H2O + O2 + sarcosine → formaldehyde + glycine + H2O2 | peroxisome | 1.5.3.1, 1.5.99.1 | SARDH or PIPOX | -
MAR04789 | glycine + H2O + O2 → glyoxalate + H+ + H2O2 + NH3 | peroxisome | 1.4.3.3 | DAO | - Closed in the default model.
MAR04791 | alanine + glyoxalate → glycine + pyruvate | peroxisome | 2.6.1.44 | AGXT | - Closed in the default model.
MAR04467 | pyruvate + serine → alanine + hydroxypyruvate | peroxisome | 2.6.1.51 | AGXT | - Closed in the default model.
MAR03852 | aminoacetone + H2O + O2 → H+ + H2O2 + methylglyoxal + NH3 | cytosol | 1.4.3.21 | AOC3 | - Closed in the default model.
MAR03856 | H+ + methylglyoxal + NADH → D-lactaldehyde + NAD+ | cytosol | 1.1.1.79, 1.1.1.81 | GRHPR | -
MAR03860 | H+ + L-2-amino-3-oxobutanoic acid → aminoacetone + CO2 | mitochondria | - | - | -
MAR04199 | H2O + N-acetyl-L-alanine → acetate + alanine | cytosol | 3.5.1.14 | ABHD14A-ACY1 or ACY1 | 9518469 Closed in the default model.
MAR04584 | ATP + creatine → ADP + creatine-phosphate + H+ | cytosol | 2.7.3.2 | CKM or CKMT2 or CKB or CKMT1A or CKMT1B | - Closed in the default model.
MAR04696 | choline + NAD+ → betaine_aldehyde + H+ + NADH | cytosol | 1.1.99.1 | CHDH | -
MAR04697 | betaine_aldehyde + H2O + NAD+ → betaine + 2 H+ + NADH | cytosol | 1.2.1.8 | ALDH7A1 | 10505788, 7646513
MAR04699 | betaine + homocysteine → dimethylglycine + methionine | cytosol | 2.1.1.5 | BHMT2 or BHMT | - Closed in the default model.
MAR04698 | betaine_aldehyde + H2O + NADP+ → betaine + 2 H+ + NADPH | cytosol | 1.2.1.8 | ALDH7A1 | 10505788, 7646513 Closed in the default model.
MAR04788 | alanine + glyoxalate → glycine + pyruvate | mitochondria | 2.6.1.44 | AGXT2 or AGXT | -
MAR08439 | dimethylglycine + FAD + H2O → FADH2 + formaldehyde + sarcosine | mitochondria | 1.5.8.4 | DMGDH | - Closed in the default model.
MAR08441 | choline + FAD → betaine_aldehyde + FADH2 | mitochondria | 1.1.99.1 | CHDH | - Closed in the default model.
MAR08440 | betaine_aldehyde + H2O + NAD+ → betaine + 2 H+ + NADH | mitochondria | 1.2.1.8 | ALDH7A1 | - Closed in the default model.
MAR09718 | ATP + homoserine → ADP + H+ + O-phospho-L-homoserine | cytosol | 2.7.1.39 | - | -
MAR09486 | H2O + O-phospho-L-homoserine → Pi + threonine | cytosol | 4.2.3.1 | THNSL1 | -
MAR04284 | threonine → acetaldehyde + glycine | cytosol | - | - | - Closed in the default model.
MAR04348 | threonine → 2-oxobutyrate + H+ + NH3 | cytosol | 4.3.1.19 | SDS or SDSL | - Closed in the default model.
MAR08442 | 2-oxobutyrate + CoA + NAD+ → CO2 + NADH + propanoyl-CoA | cytosol | 1.2.7.2 | - | - Closed in the default model.
MAR05392 | 6 ATP + 6 glutamate + THF → 6 ADP + 6 H+ + 6 Pi + THF-hexaglutamate | cytosol | 6.3.2.17 | FPGS | 16859665, 2645826, 2695555, 7027025, 7142207
MAR05393 | 6 H2O + THF-hexaglutamate → 6 glutamate + THF | cytosol | 3.4.19.9 | GGH | 12909365, 16859665
MAR07702 | glyoxalate + H+ + NADPH ⇌ glycolate + NADP+ | cytosol | 1.1.1.79, 1.1.1.81 | GRHPR | -
MAR07703 | glycolate + O2 → glyoxalate + H2O2 | cytosol | 1.1.3.15 | HAO1 or HAO2 | - Closed in the default model.

Genes: GLYCTK, GLYAT, GLYATL2, GLYATL1, ACADSB, PHGDH, UBAC2, PSAT1, VPS29, PSPH, SHMT1, GCAT, SARDH, PIPOX, AOC3, GRHPR, SDS, SDSL, SRR, GNMT, ALAS1, ALAS2, CPNE7, AGXT, ABHD14A-ACY1, ACY1, GATM, CKM, CKMT2, CKB, CKMT1A, CKMT1B, CHDH, ALDH7A1, BHMT2, BHMT, PDPR, DMGDH, AGXT2, DAO, SHMT2, FPGS, GGH, DLD, GCSH, AMT, GLDC, HAO1, HAO2, THNSL1